A KEGG organism pathway
Organism: Mycobacterium tuberculosis RGTB423 (Prokaryotes > Bacteria > Actinomycetota > Mycobacterium)
Genes are placed on KEGG's reference pathway by orthology. The organism may not use every step.
Only part of this genome's gene assignments is listed here. (part 2 of 7)

## Reaction sequence 14
5) S-(Hercyn-2-yl)-L-cysteine S-oxide <=> Ergothioneine. S-(Hercyn-2-yl)-L-cysteine S-oxide + Reduced acceptor <=> Ergothioneine + Pyruvate + Ammonia + Acceptor (R11023, EC 4.4.1.36). Catalysed by hercynylcysteine S-oxide lyase: MRGA423_23330.

## Reaction sequence 15
1) Decaprenol phosphate + UDP-N-acetyl-D-glucosamine <=> GlcNAc-pyrophosphoryldecaprenol. UDP-N-acetyl-D-glucosamine + Decaprenol phosphate <=> UMP + GlcNAc-pyrophosphoryldecaprenol (R12075, EC 2.7.8.35). Catalysed by UDP-GlcNAc:undecaprenyl-phosphate/decaprenyl-phosphate GlcNAc-1-phosphate transferase: MRGA423_08150.
2) GlcNAc-pyrophosphoryldecaprenol + dTDP-L-rhamnose <=> Rhamnosyl-N-acetyl-glucosaminyl-decaprenyl diphosphate. dTDP-L-rhamnose + GlcNAc-pyrophosphoryldecaprenol <=> dTDP + Rhamnosyl-N-acetyl-glucosaminyl-decaprenyl diphosphate (R12077, EC 2.4.1.289). Catalysed by N-acetylglucosaminyl-diphospho-decaprenol L-rhamnosyltransferase: MRGA423_20465.
3) Rhamnosyl-N-acetyl-glucosaminyl-decaprenyl diphosphate + UDP-alpha-D-galactofuranose <=> Glycolipid 3. UDP-alpha-D-galactofuranose + Rhamnosyl-N-acetyl-glucosaminyl-decaprenyl diphosphate <=> UDP + Glycolipid 3 (R12078, EC 2.4.1.287). Catalysed by rhamnopyranosyl-N-acetylglucosaminyl-diphospho-decaprenol beta-1,3/1,4-galactofuranosyltransferase: MRGA423_23825.
4) Glycolipid 3 <=> Glycolipid 4. UDP-alpha-D-galactofuranose + Glycolipid 3 <=> UDP + Glycolipid 4 (R12079, EC 2.4.1.287). Catalysed by rhamnopyranosyl-N-acetylglucosaminyl-diphospho-decaprenol beta-1,3/1,4-galactofuranosyltransferase: MRGA423_23825.
5) Glycolipid 4 <=> Glycolipid 5. UDP-alpha-D-galactofuranose + Glycolipid 4 <=> UDP + Glycolipid 5 (R12080, EC 2.4.1.288). Catalysed by galactofuranosylgalactofuranosylrhamnosyl-N-acetylglucosaminyl-diphospho-decaprenol beta-1,5/1,6-galactofuranosyltransferase: MRGA423_24020.

## Reaction sequence 16
1) L-Glutamate <=> 4-Aminobutanoate. L-Glutamate <=> 4-Aminobutanoate + CO2 (R00261, EC 4.1.1.15). Catalysed by glutamate decarboxylase: MRGA423_21620.
2) 4-Aminobutanoate <=> Succinate semialdehyde. 4-Aminobutanoate + 2-Oxoglutarate <=> Succinate semialdehyde + L-Glutamate (R01648, EC 2.6.1.19). Catalysed by 4-aminobutyrate aminotransferase / (S)-3-amino-2-methylpropionate transaminase / 5-aminovalerate transaminase: MRGA423_16200.
3) Succinate semialdehyde <=> Succinate. Succinate semialdehyde + NAD+ + H2O <=> Succinate + NADH + H+ (R00713, EC 1.2.1.16). Catalysed by succinate-semialdehyde dehydrogenase / glutarate-semialdehyde dehydrogenase: gabD1 (MRGA423_01495), gabD2 (MRGA423_10835). Alternatively: Succinate semialdehyde + NADP+ + H2O <=> Succinate + NADPH + H+ (R00714, EC 1.2.1.16, 1.2.1.79). Catalysed by succinate-semialdehyde dehydrogenase / glutarate-semialdehyde dehydrogenase: gabD1, gabD2.

## Reaction sequence 17
1) IMP <=> N6-(1,2-Dicarboxyethyl)-AMP. GTP + IMP + L-Aspartate <=> GDP + Orthophosphate + N6-(1,2-Dicarboxyethyl)-AMP (R01135, EC 6.3.4.4). Catalysed by adenylosuccinate synthase: MRGA423_02240.
2) N6-(1,2-Dicarboxyethyl)-AMP <=> AMP. N6-(1,2-Dicarboxyethyl)-AMP <=> Fumarate + AMP (R01083, EC 4.3.2.2). Catalysed by adenylosuccinate lyase: MRGA423_04855.
3) AMP <=> ADP. ATP + AMP <=> 2 ADP (R00127, EC 2.7.4.3). Catalysed by adenylate kinase: adk (MRGA423_04555).
4) ADP <=> ATP. ATP + NDP <=> ADP + Nucleoside triphosphate (R00331, EC 2.7.4.6). Catalysed by nucleoside-diphosphate kinase: ndk.

## Reaction sequence 18
1) 3-Methyl-2-oxobutanoic acid + Acetyl-CoA <=> alpha-Isopropylmalate. alpha-Isopropylmalate + CoA <=> Acetyl-CoA + 3-Methyl-2-oxobutanoic acid + H2O (R01213, EC 2.3.3.13). Catalysed by 2-isopropylmalate synthase: MRGA423_23390.
2) alpha-Isopropylmalate => (2R,3S)-3-Isopropylmalate. alpha-Isopropylmalate <=> 2-Isopropylmaleate + H2O (R03968, EC 4.2.1.33). Catalysed by 3-isopropylmalate/(R)-2-methylmalate dehydratase large subunit: MRGA423_18570; 3-isopropylmalate/(R)-2-methylmalate dehydratase small subunit: leuD (MRGA423_18565). Then: (2R,3S)-3-Isopropylmalate <=> 2-Isopropylmaleate + H2O (R04001, EC 4.2.1.33). Catalysed by 3-isopropylmalate/(R)-2-methylmalate dehydratase large subunit: MRGA423_18570; 3-isopropylmalate/(R)-2-methylmalate dehydratase small subunit: leuD.
3) (2R,3S)-3-Isopropylmalate <=> 4-Methyl-2-oxopentanoate. (2R,3S)-3-Isopropylmalate + NAD+ <=> (2S)-2-Isopropyl-3-oxosuccinate + NADH + H+ (R04426, EC 1.1.1.85). Catalysed by 3-isopropylmalate dehydrogenase: MRGA423_18610. Then: 4-Methyl-2-oxopentanoate + CO2 <=> (2S)-2-Isopropyl-3-oxosuccinate (R01652). Non-enzymatic.

## Reaction sequence 19
1) D-Glucose 1-phosphate <=> dTDP-glucose. dTTP + D-Glucose 1-phosphate <=> Diphosphate + dTDP-glucose (R02328, EC 2.7.7.24). Catalysed by glucose-1-phosphate thymidylyltransferase: MRGA423_02105.
2) dTDP-glucose <=> dTDP-4-oxo-6-deoxy-D-glucose. dTDP-glucose <=> dTDP-4-oxo-6-deoxy-D-glucose + H2O (R06513, EC 4.2.1.46). Catalysed by dTDP-glucose 4,6-dehydratase: MRGA423_21825.
3) dTDP-4-oxo-6-deoxy-D-glucose <=> dTDP-4-dehydro-beta-L-rhamnose (R06514, EC 5.1.3.13). Catalysed by dTDP-4-dehydrorhamnose 3,5-epimerase: MRGA423_21830.
4) dTDP-4-dehydro-beta-L-rhamnose <=> dTDP-L-rhamnose. dTDP-L-rhamnose + NADP+ <=> dTDP-4-dehydro-beta-L-rhamnose + NADPH + H+ (R02777, EC 1.1.1.133). Catalysed by dTDP-4-dehydrorhamnose reductase: MRGA423_20470.

## Reaction sequence 20 (genes listed for only part of it)
1) D-Glucose 1-phosphate <=> UDP-glucose. UTP + D-Glucose 1-phosphate <=> Diphosphate + UDP-glucose (R00289, EC 2.7.7.9). Catalysed by UTP--glucose-1-phosphate uridylyltransferase: MRGA423_06195.
2) UDP-glucose <=> Amylose. UDP-glucose + Amylose <=> UDP + Amylose (R00292, EC 2.4.1.11). Catalysed by glycogen synthase: MRGA423_18860.
3) From the substrate of step 1: D-Glucose 1-phosphate <=> ADP-glucose. ATP + D-Glucose 1-phosphate <=> Diphosphate + ADP-glucose (R00948, EC 2.7.7.27). Catalysed by glucose-1-phosphate adenylyltransferase: glgC (MRGA423_07560).
4) ADP-glucose <=> Amylose. Reaction R02421.
5) Amylose <=> Starch (R02110, EC 2.4.1.18). Catalysed by 1,4-alpha-glucan branching enzyme: MRGA423_08320.

## Reaction sequence 21
1) Octanoyl-[acp] <=> [Lipoyl-carrier protein E2]-N6-octanoyl-L-lysine. Octanoyl-[acp] + Lipoyl-carrier protein E2 <=> [Lipoyl-carrier protein E2]-N6-octanoyl-L-lysine + Acyl-carrier protein (R12427, EC 2.3.1.181). Catalysed by lipoyl(octanoyl) transferase: MRGA423_13790.
2) [Lipoyl-carrier protein E2]-N6-octanoyl-L-lysine <=> Enzyme N6-(dihydrolipoyl)lysine. [Lipoyl-carrier protein E2]-N6-octanoyl-L-lysine + [Fe-S] cluster scaffold protein carrying a [4Fe-4S]2+ cluster + 2 S-Adenosyl-L-methionine + 2 Reduced [2Fe-2S] ferredoxin + 8 H+ <=> Enzyme N6-(dihydrolipoyl)lysine + [Fe-S] cluster scaffold protein + 2 Hydrogen sulfide + 4 Fe2+ + 2 L-Methionine + 2 5'-Deoxyadenosine + 2 Oxidized [2Fe-2S] ferredoxin (R12423, EC 2.8.1.8). Catalysed by lipoyl synthase: MRGA423_13795.
3) From the substrate of step 1: Octanoyl-[acp] <=> [Glycine cleavage system H]-N6-octanoyl-L-lysine. Octanoyl-[acp] + Glycine cleavage system H <=> [Glycine cleavage system H]-N6-octanoyl-L-lysine + Acyl-carrier protein (R12428, EC 2.3.1.181). Catalysed by lipoyl(octanoyl) transferase: MRGA423_13790.
4) [Glycine cleavage system H]-N6-octanoyl-L-lysine <=> Dihydrolipoylprotein. [Glycine cleavage system H]-N6-octanoyl-L-lysine + [Fe-S] cluster scaffold protein carrying a [4Fe-4S]2+ cluster + 2 S-Adenosyl-L-methionine + 2 Reduced [2Fe-2S] ferredoxin + 8 H+ <=> Dihydrolipoylprotein + [Fe-S] cluster scaffold protein + 2 Hydrogen sulfide + 4 Fe2+ + 2 L-Methionine + 2 5'-Deoxyadenosine + 2 Oxidized [2Fe-2S] ferredoxin (R12424, EC 2.8.1.8). Catalysed by lipoyl synthase: MRGA423_13795.

## Reaction sequence 22
1) 3-Phospho-D-glycerate <=> 3-Phosphonooxypyruvate. 3-Phospho-D-glycerate + NAD+ <=> 3-Phosphonooxypyruvate + NADH + H+ (R01513, EC 1.1.1.95). Catalysed by D-3-phosphoglycerate dehydrogenase / 2-oxoglutarate reductase: MRGA423_04525.
2) 3-Phosphonooxypyruvate <=> O-Phospho-L-serine. O-Phospho-L-serine + 2-Oxoglutarate <=> 3-Phosphonooxypyruvate + L-Glutamate (R04173, EC 2.6.1.52). Catalysed by phosphoserine aminotransferase: MRGA423_05540.
3) O-Phospho-L-serine <=> L-Serine. O-Phospho-L-serine + H2O <=> L-Serine + Orthophosphate (R00582, EC 3.1.3.3). Catalysed by phosphoserine phosphatase: MRGA423_18925.

## Reaction sequence 23
1) Dimethylallyl diphosphate + Isopentenyl diphosphate <=> Geranyl diphosphate. Dimethylallyl diphosphate + Isopentenyl diphosphate <=> Diphosphate + Geranyl diphosphate (R01658, EC 2.5.1.1). Catalysed by geranylgeranyl diphosphate synthase, type I: MRGA423_06175, MRGA423_13520, MRGA423_21310, MRGA423_21415.
2) Geranyl diphosphate + Isopentenyl diphosphate <=> trans,trans-Farnesyl diphosphate. Geranyl diphosphate + Isopentenyl diphosphate <=> Diphosphate + trans,trans-Farnesyl diphosphate (R02003, EC 2.5.1.10). Catalysed by geranylgeranyl diphosphate synthase, type I: MRGA423_06175, MRGA423_13520, MRGA423_21310, MRGA423_21415.
3) trans,trans-Farnesyl diphosphate + Isopentenyl diphosphate <=> Geranylgeranyl diphosphate. trans,trans-Farnesyl diphosphate + Isopentenyl diphosphate <=> Diphosphate + Geranylgeranyl diphosphate (R02061, EC 2.5.1.29). Catalysed by geranylgeranyl diphosphate synthase, type I: MRGA423_06175, MRGA423_13520, MRGA423_21310, MRGA423_21415.

## Reaction sequence 24
1) Propanoyl-CoA <=> (S)-Methylmalonyl-CoA. ATP + Propanoyl-CoA + HCO3- <=> ADP + Orthophosphate + (S)-Methylmalonyl-CoA (R01859, EC 6.4.1.3). Catalysed by acetyl-CoA/propionyl-CoA/long-chain acyl-CoA carboxylase, biotin carboxylase, biotin carboxyl carrier protein: MRGA423_20595; acetyl-CoA/propionyl-CoA carboxylase carboxyl transferase subunit: MRGA423_13990; propionyl-CoA/long-chain acyl-CoA carboxylase carboxyl transferase subunit: MRGA423_20570; acyl-CoA carboxylase epsilon subunit: MRGA423_20575.
2) (S)-Methylmalonyl-CoA <=> (R)-Methylmalonyl-CoA. (R)-Methylmalonyl-CoA <=> (S)-Methylmalonyl-CoA (R02765, EC 5.1.99.1). Catalysed by methylmalonyl-CoA/ethylmalonyl-CoA epimerase: MRGA423_08280.
3) (R)-Methylmalonyl-CoA <=> Succinyl-CoA (R00833, EC 5.4.99.2). Catalysed by methylmalonyl-CoA mutase: MRGA423_09360.

## Reaction sequence 25
1) Phosphatidate <=> CDP-diacylglycerol. CTP + Phosphatidate <=> Diphosphate + CDP-diacylglycerol (R01799, EC 2.7.7.41). Catalysed by phosphatidate cytidylyltransferase: MRGA423_17855.
2) CDP-diacylglycerol <=> Phosphatidylserine. CDP-diacylglycerol + L-Serine <=> CMP + Phosphatidylserine (R01800, EC 2.7.8.8). Catalysed by CDP-diacylglycerol---serine O-phosphatidyltransferase: MRGA423_02745.
3) Phosphatidylserine <=> Phosphatidylethanolamine. Phosphatidylserine <=> Phosphatidylethanolamine + CO2 (R02055, EC 4.1.1.65). Catalysed by phosphatidylserine decarboxylase: MRGA423_02750.

## Reaction sequence 26
1) D-Fructose 6-phosphate <=> D-Mannose 6-phosphate. D-Mannose 6-phosphate <=> D-Fructose 6-phosphate (R00772, EC 5.3.1.8). Catalysed by mannose-6-phosphate isomerase: MRGA423_20405.
2) D-Mannose 6-phosphate <=> D-Mannose 1-phosphate (R01818, EC 5.4.2.8). Catalysed by phosphomannomutase: manB (MRGA423_20415), MRGA423_20780.
3) D-Mannose 1-phosphate <=> GDP-mannose. GTP + D-Mannose 1-phosphate <=> Diphosphate + GDP-mannose (R00885, EC 2.7.7.13). Catalysed by mannose-1-phosphate guanylyltransferase: MRGA423_20460.

## Reaction sequence 27
1) GDP-mannose <=> GDP-4-dehydro-6-deoxy-D-mannose. GDP-mannose <=> GDP-4-dehydro-6-deoxy-D-mannose + H2O (R00888, EC 4.2.1.47). Catalysed by GDPmannose 4,6-dehydratase: MRGA423_09480.
2) GDP-4-dehydro-6-deoxy-D-mannose <=> GDP-6-deoxy-D-mannose. GDP-6-deoxy-D-mannose + NAD+ <=> GDP-4-dehydro-6-deoxy-D-mannose + NADH + H+ (R03397, EC 1.1.1.281). Catalysed by GDP-4-dehydro-6-deoxy-D-mannose reductase: MRGA423_00730. Alternatively: GDP-6-deoxy-D-mannose + NADP+ <=> GDP-4-dehydro-6-deoxy-D-mannose + NADPH + H+ (R03399, EC 1.1.1.281). Catalysed by GDP-4-dehydro-6-deoxy-D-mannose reductase: MRGA423_00730.

## Reaction sequence 28
1) L-Serine <=> O-Acetyl-L-serine. L-Serine + Acetyl-CoA <=> O-Acetyl-L-serine + CoA (R00586, EC 2.3.1.30). Catalysed by serine O-acetyltransferase: MRGA423_14530.
2) O-Acetyl-L-serine + Hydrogen sulfide <=> L-Cysteine. O-Acetyl-L-serine + Hydrogen sulfide <=> L-Cysteine + Acetate (R00897, EC 2.5.1.47). Catalysed by cysteine synthase: MRGA423_14525, MRGA423_23230.

## Reaction sequence 29
1) Acetyl-CoA <=> Acetyl phosphate. Acetyl-CoA + Orthophosphate <=> CoA + Acetyl phosphate (R00230, EC 2.3.1.8). Catalysed by phosphate acetyltransferase: MRGA423_02570.
2) Acetyl phosphate <=> Acetate. ATP + Acetate <=> ADP + Acetyl phosphate (R00315, EC 2.7.2.1). Catalysed by acetate kinase: MRGA423_02575.

## Reaction sequence 30
1) L-Proline <=> (S)-1-Pyrroline-5-carboxylate. L-Proline + Quinone <=> (S)-1-Pyrroline-5-carboxylate + Hydroquinone (R01253, EC 1.5.5.2). Catalysed by proline dehydrogenase: MRGA423_07430.
2) (S)-1-Pyrroline-5-carboxylate <=> L-Glutamate 5-semialdehyde. L-Glutamate 5-semialdehyde <=> (S)-1-Pyrroline-5-carboxylate + H2O (R03314). Non-enzymatic.
3) L-Glutamate 5-semialdehyde <=> L-Glutamate. L-Glutamate 5-semialdehyde + NADP+ + H2O <=> L-Glutamate + NADPH + H+ (R13148, EC 1.2.1.88). Catalysed by 1-pyrroline-5-carboxylate dehydrogenase: MRGA423_07425.

## Reaction sequence 31
1) UDP-glucose <=> UDP-alpha-D-galactose (R00291, EC 5.1.3.2). Catalysed by UDP-glucose 4-epimerase: MRGA423_03140, MRGA423_21845, MRGA423_22925.
2) UDP-alpha-D-galactose <=> UDP-alpha-D-galactofuranose (R00505, EC 5.4.99.9). Catalysed by UDP-galactopyranose mutase: MRGA423_24025.

## Reaction sequence 32
1) Acetyl-CoA <=> Malonyl-CoA. Reaction R00742 (MRGA423_20180, MRGA423_20595, MRGA423_13990), as in step 1 of reaction sequence 2.
2) Malonyl-CoA + Acyl-carrier protein <=> Malonyl-[acyl-carrier protein]. Reaction R01626 (MRGA423_04045, MRGA423_13970), as in step 2 of reaction sequence 2.
3) Long-chain acyl-CoA + Malonyl-[acyl-carrier protein] => Long-chain 3-oxoacyl-[acyl-carrier protein]. Reaction R13257 (MRGA423_03345), as in step 3 of reaction sequence 2.
4) From the product of step 2: Long-chain acyl-[acyl-carrier protein] + Malonyl-[acyl-carrier protein] => Long-chain 3-oxoacyl-[acyl-carrier protein]. Reaction R13258 (MRGA423_13980), as in step 4 of reaction sequence 2.
5) Long-chain 3-oxoacyl-[acyl-carrier protein] => Long-chain (3R)-3-hydroxyacyl-[acyl-carrier protein]. Reaction R13259 (MRGA423_09310), as in step 5 of reaction sequence 2.
6) Long-chain (3R)-3-hydroxyacyl-[acyl-carrier protein] => Long-chain trans-2-enoyl-[acyl-carrier protein]. Reaction R13260 (MRGA423_03965, MRGA423_03970), as in step 6 of reaction sequence 2.
7) Long-chain trans-2-enoyl-[acyl-carrier protein] => Long-chain acyl-[acyl-carrier protein]. Reaction R13261 (MRGA423_09315), as in step 7 of reaction sequence 2.
8) From the product of step 2: Very-long-chain acyl-[acyl-carrier protein] + Malonyl-[acyl-carrier protein] => Very-long-chain 3-oxoacyl-[acyl-carrier protein]. Reaction R13262 (MRGA423_13980), as in step 8 of reaction sequence 2.
9) Very-long-chain 3-oxoacyl-[acyl-carrier protein] => Very-long-chain (3R)-3-hydroxyacyl-[acyl-carrier protein]. Reaction R13263 (MRGA423_09310), as in step 9 of reaction sequence 2.
10) Very-long-chain (3R)-3-hydroxyacyl-[acyl-carrier protein] => Very-long-chain trans-2-enoyl-[acyl-carrier protein]. Reaction R13264 (MRGA423_03965, MRGA423_03970), as in step 10 of reaction sequence 2.
11) Very-long-chain trans-2-enoyl-[acyl-carrier protein] => Very-long-chain acyl-[acyl-carrier protein]. Reaction R13265 (MRGA423_09315), as in step 11 of reaction sequence 2.
12) From the product of step 2: Ultra-long-chain mono-unsaturated acyl-[acyl-carrier protein] + Malonyl-[acyl-carrier protein] <=> Ultra-long-chain mono-unsaturated 3-oxo-fatty acyl-[acyl-carrier protein]. Reaction R13266 (MRGA423_13980), as in step 12 of reaction sequence 2.
13) Ultra-long-chain mono-unsaturated 3-oxo-fatty acyl-[acyl-carrier protein] <=> Ultra-long-chain mono-unsaturated (3R)-3-hydroxyacyl-[acyl-carrier protein]. Reaction R13267 (MRGA423_09310), as in step 13 of reaction sequence 2.
14) Ultra-long-chain mono-unsaturated (3R)-3-hydroxyacyl-[acyl-carrier protein] <=> Ultra-long-chain mono-unsaturated trans-2-enoyl-[acyl-carrier protein]. Reaction R13268 (MRGA423_03965, MRGA423_03970), as in step 14 of reaction sequence 2.
15) Ultra-long-chain mono-unsaturated trans-2-enoyl-[acyl-carrier protein] <=> Ultra-long-chain mono-unsaturated acyl-[acyl-carrier protein]. Reaction R13269 (MRGA423_09315), as in step 15 of reaction sequence 2.
16) From the product of step 2: Ultra-long-chain di-unsaturated acyl-[acyl-carrier protein] + Malonyl-[acyl-carrier protein] <=> Ultra-long-chain di-unsaturated 3-oxo-fatty acyl-[acyl-carrier protein]. Ultra-long-chain di-unsaturated acyl-[acyl-carrier protein] + Malonyl-[acyl-carrier protein] <=> Ultra-long-chain di-unsaturated 3-oxo-fatty acyl-[acyl-carrier protein] + CO2 + Acyl-carrier protein (R13270, EC 2.3.1.294). Catalysed by meromycolic acid 3-oxoacyl-[acyl-carrier protein] synthase II: MRGA423_13985.
17) Ultra-long-chain di-unsaturated 3-oxo-fatty acyl-[acyl-carrier protein] <=> Ultra-long-chain di-unsaturated (3R)-3-hydroxyacyl-[acyl-carrier protein]. Ultra-long-chain di-unsaturated (3R)-3-hydroxyacyl-[acyl-carrier protein] + NADP+ <=> Ultra-long-chain di-unsaturated 3-oxo-fatty acyl-[acyl-carrier protein] + NADPH + H+ (R13271, EC 1.1.1.-). Catalysed by meromycolic acid 3-oxoacyl-[acyl-carrier protein] reductase: MRGA423_09310.
18) Ultra-long-chain di-unsaturated (3R)-3-hydroxyacyl-[acyl-carrier protein] <=> Ultra-long-chain di-unsaturated trans-2-enoyl-[acyl-carrier protein]. Ultra-long-chain di-unsaturated (3R)-3-hydroxyacyl-[acyl-carrier protein] <=> Ultra-long-chain di-unsaturated trans-2-enoyl-[acyl-carrier protein] + H2O (R13272, EC 4.2.1.-). Catalysed by meromycolic acid (3R)-3-hydroxyacyl-[acyl-carrier protein] dehydratase HadB: MRGA423_03970.
19) Ultra-long-chain di-unsaturated trans-2-enoyl-[acyl-carrier protein] <=> Ultra-long-chain di-unsaturated acyl-[acyl-carrier protein]. Ultra-long-chain di-unsaturated acyl-[acyl-carrier protein] + NAD+ <=> Ultra-long-chain di-unsaturated trans-2-enoyl-[acyl-carrier protein] + NADH + H+ (R13273, EC 1.3.1.118). Catalysed by meromycolic acid enoyl-[acyl-carrier protein] reductase: MRGA423_09315.

## Reaction sequence 33 (genes listed for only part of it)
1) beta-D-Glucose 6-phosphate <=> D-Glucono-1,5-lactone 6-phosphate. Reaction R02736 (MRGA423_09055), as in step 1 of reaction sequence 9. Alternatively: Reaction R10907 (MRGA423_09055), as in step 1 of reaction sequence 9.
2) D-Glucono-1,5-lactone 6-phosphate <=> 6-Phospho-D-gluconate. Reaction R02035 (MRGA423_09045), as in step 2 of reaction sequence 9.
3) 6-Phospho-D-gluconate <=> D-Ribulose 5-phosphate. Reaction R01528 (MRGA423_07010, MRGA423_11530), as in step 3 of reaction sequence 9. Alternatively: Reaction R10221 (MRGA423_07010, MRGA423_11530), as in step 3 of reaction sequence 9.
4) D-Ribulose 5-phosphate <=> D-Xylulose 5-phosphate. Reaction R01529.
5) From the product of step 3: D-Ribulose 5-phosphate <=> D-Ribose 5-phosphate. D-Ribose 5-phosphate <=> D-Ribulose 5-phosphate (R01056, EC 5.3.1.6). Catalysed by ribose 5-phosphate isomerase B: MRGA423_15375.
6) D-Ribose 5-phosphate + D-Xylulose 5-phosphate <=> Sedoheptulose 7-phosphate + D-Glyceraldehyde 3-phosphate. Sedoheptulose 7-phosphate + D-Glyceraldehyde 3-phosphate <=> D-Ribose 5-phosphate + D-Xylulose 5-phosphate (R01641, EC 2.2.1.1). Catalysed by transketolase: MRGA423_09075.
7) Sedoheptulose 7-phosphate + D-Glyceraldehyde 3-phosphate <=> D-Erythrose 4-phosphate + D-Fructose 6-phosphate (R08575, EC 2.2.1.2). Catalysed by transaldolase: MRGA423_09060.
8) D-Erythrose 4-phosphate + D-Xylulose 5-phosphate <=> D-Fructose 6-phosphate + D-Glyceraldehyde 3-phosphate. D-Fructose 6-phosphate + D-Glyceraldehyde 3-phosphate <=> D-Erythrose 4-phosphate + D-Xylulose 5-phosphate (R01067, EC 2.2.1.1). Catalysed by transketolase: MRGA423_09075.
9) D-Fructose 6-phosphate <=> alpha-D-Glucose 6-phosphate. Reaction R13199 (pgi), as in step 2 of reaction sequence 4.
10) alpha-D-Glucose 6-phosphate <=> beta-D-Glucose 6-phosphate (R02739, EC 5.3.1.9). Catalysed by glucose-6-phosphate isomerase: pgi.

## Reaction sequence 34 (genes listed for only part of it)
1) GTP <=> Formamidopyrimidine nucleoside triphosphate. GTP + H2O <=> Formamidopyrimidine nucleoside triphosphate (R00428, EC 3.5.4.16). Catalysed by GTP cyclohydrolase IA: folE (MRGA423_22800).
2) Formamidopyrimidine nucleoside triphosphate <=> 2,5-Diaminopyrimidine nucleoside triphosphate. Formamidopyrimidine nucleoside triphosphate + H2O <=> 2,5-Diaminopyrimidine nucleoside triphosphate + Formate (R05046, EC 3.5.4.16). Catalysed by GTP cyclohydrolase IA: folE.
3) 2,5-Diaminopyrimidine nucleoside triphosphate <=> 2,5-Diamino-6-(5'-triphosphoryl-3',4'-trihydroxy-2'-oxopentyl)-amino-4-oxopyrimidine (R05048, EC 3.5.4.16). Catalysed by GTP cyclohydrolase IA: folE.
4) 2,5-Diamino-6-(5'-triphosphoryl-3',4'-trihydroxy-2'-oxopentyl)-amino-4-oxopyrimidine <=> 7,8-Dihydroneopterin 3'-triphosphate. 7,8-Dihydroneopterin 3'-triphosphate + H2O <=> 2,5-Diamino-6-(5'-triphosphoryl-3',4'-trihydroxy-2'-oxopentyl)-amino-4-oxopyrimidine (R04639, EC 3.5.4.16). Catalysed by GTP cyclohydrolase IA: folE.
5) 7,8-Dihydroneopterin 3'-triphosphate <=> Dihydroneopterin phosphate. Reaction R04638.
6) Dihydroneopterin phosphate <=> 7,8-Dihydroneopterin. Reaction R04621.
7) 7,8-Dihydroneopterin <=> 6-(Hydroxymethyl)-7,8-dihydropterin. 7,8-Dihydroneopterin <=> Glycolaldehyde + 6-(Hydroxymethyl)-7,8-dihydropterin (R03504, EC 4.1.2.25). Catalysed by 7,8-dihydroneopterin aldolase/epimerase/oxygenase: MRGA423_22790.
8) 6-(Hydroxymethyl)-7,8-dihydropterin <=> 6-Hydroxymethyl-7,8-dihydropterin diphosphate. ATP + 6-(Hydroxymethyl)-7,8-dihydropterin <=> AMP + 6-Hydroxymethyl-7,8-dihydropterin diphosphate (R03503, EC 2.7.6.3). Catalysed by 2-amino-4-hydroxy-6-hydroxymethyldihydropteridine diphosphokinase: MRGA423_22785.
9) From the product of step 7: 6-(Hydroxymethyl)-7,8-dihydropterin <=> Dihydropteroate. 6-(Hydroxymethyl)-7,8-dihydropterin + 4-Aminobenzoate <=> Dihydropteroate + H2O (R03066, EC 2.5.1.15). Catalysed by dihydropteroate synthase: MRGA423_07530, MRGA423_22795.
10) From the product of step 8: 6-Hydroxymethyl-7,8-dihydropterin diphosphate <=> Dihydropteroate. 6-Hydroxymethyl-7,8-dihydropterin diphosphate + 4-Aminobenzoate <=> Diphosphate + Dihydropteroate (R03067, EC 2.5.1.15). Catalysed by dihydropteroate synthase: MRGA423_07530, MRGA423_22795.
11) Dihydropteroate <=> Dihydrofolate. Reaction R02237.
12) Dihydrofolate <=> Tetrahydrofolate. Tetrahydrofolate + NAD+ <=> Dihydrofolate + NADH + H+ (R00936, EC 1.5.1.3). Catalysed by dihydrofolate reductase: MRGA423_17145. Alternatively: Tetrahydrofolate + NADP+ <=> Dihydrofolate + NADPH + H+ (R00939, EC 1.5.1.3). Catalysed by dihydrofolate reductase: MRGA423_17145.

## Reaction sequence 35 (genes listed for only part of it)
1) Acetyl-CoA + Oxaloacetate <=> Citrate. Citrate + CoA <=> Acetyl-CoA + H2O + Oxaloacetate (R00351, EC 2.3.3.1, 2.3.3.5). Catalysed by citrate synthase: gltA (MRGA423_05620), MRGA423_07065.
2) Citrate <=> Isocitrate. Reaction R01325 then R01900 or R01324.
3) Isocitrate <=> 2-Oxoglutarate. Isocitrate + NADP+ <=> Oxalosuccinate + NADPH + H+ (R01899, EC 1.1.1.42). Catalysed by isocitrate dehydrogenase: MRGA423_00425. Then: Oxalosuccinate <=> 2-Oxoglutarate + CO2 (R00268, EC 1.1.1.42). Catalysed by isocitrate dehydrogenase: MRGA423_00425. Alternatively: Isocitrate + NADP+ <=> 2-Oxoglutarate + CO2 + NADPH + H+ (R00267, EC 1.1.1.42). Catalysed by isocitrate dehydrogenase: MRGA423_00425.
4) 2-Oxoglutarate + Enzyme N6-(lipoyl)lysine => [Dihydrolipoyllysine-residue succinyltransferase] S-succinyldihydrolipoyllysine. 2-Oxoglutarate + Thiamin diphosphate <=> 3-Carboxy-1-hydroxypropyl-ThPP + CO2 (R00621, EC 1.2.4.2). Catalysed by multifunctional 2-oxoglutarate metabolism enzyme: kgd (MRGA423_07780). Then: 3-Carboxy-1-hydroxypropyl-ThPP + Enzyme N6-(lipoyl)lysine <=> [Dihydrolipoyllysine-residue succinyltransferase] S-succinyldihydrolipoyllysine + Thiamin diphosphate (R03316, EC 1.2.4.2). Catalysed by multifunctional 2-oxoglutarate metabolism enzyme: kgd. Alternatively: 2-Oxoglutarate + Enzyme N6-(lipoyl)lysine <=> [Dihydrolipoyllysine-residue succinyltransferase] S-succinyldihydrolipoyllysine + CO2 (R01700, EC 1.2.4.2). Catalysed by multifunctional 2-oxoglutarate metabolism enzyme: kgd.
5) [Dihydrolipoyllysine-residue succinyltransferase] S-succinyldihydrolipoyllysine => Succinyl-CoA + Enzyme N6-(dihydrolipoyl)lysine. Succinyl-CoA + Enzyme N6-(dihydrolipoyl)lysine <=> CoA + [Dihydrolipoyllysine-residue succinyltransferase] S-succinyldihydrolipoyllysine (R02570, EC 2.3.1.61). Catalysed by multifunctional 2-oxoglutarate metabolism enzyme: kgd.
6) Enzyme N6-(dihydrolipoyl)lysine <=> Enzyme N6-(lipoyl)lysine. Reaction R07618.
  Alternative to steps 4-5: 2-Oxoglutarate <=> Succinyl-CoA. 2 Reduced ferredoxin + Succinyl-CoA + CO2 + 2 H+ <=> 2 Oxidized ferredoxin + 2-Oxoglutarate + CoA (R01197, EC 1.2.7.11, 1.2.7.3). Catalysed by 2-oxoglutarate/2-oxoacid ferredoxin oxidoreductase subunit beta: MRGA423_15295.
7) Succinyl-CoA <=> Succinate. ATP + Succinate + CoA <=> ADP + Orthophosphate + Succinyl-CoA (R00405, EC 6.2.1.5). Catalysed by succinyl-CoA synthetase alpha subunit: MRGA423_05965; succinyl-CoA synthetase beta subunit: sucC (MRGA423_05960).
8) Succinate <=> Fumarate. Quinone + Succinate <=> Hydroquinone + Fumarate (R02164, EC 1.3.5.1). Catalysed by succinate dehydrogenase flavoprotein subunit: sdhA (MRGA423_01595), sdhA (MRGA423_20855); succinate dehydrogenase iron-sulfur subunit: MRGA423_01590; succinate dehydrogenase cytochrome b subunit: MRGA423_20845; succinate dehydrogenase membrane anchor subunit: MRGA423_20850; succinate dehydrogenase flavoprotein subunit: MRGA423_09710; succinate dehydrogenase iron-sulfur subunit: MRGA423_09715; succinate dehydrogenase subunit C: MRGA423_09720; succinate dehydrogenase subunit D: MRGA423_09725.
9) Fumarate <=> (S)-Malate. (S)-Malate <=> Fumarate + H2O (R01082, EC 4.2.1.2). Catalysed by fumarate hydratase, class II: fumC (MRGA423_06875).
10) (S)-Malate <=> Oxaloacetate. (S)-Malate + NAD+ <=> Oxaloacetate + NADH + H+ (R00342, EC 1.1.1.37). Catalysed by malate dehydrogenase: MRGA423_07730. Alternatively: (S)-Malate + Quinone <=> Oxaloacetate + Hydroquinone (R00361, EC 1.1.5.4). Catalysed by malate dehydrogenase (quinone): MRGA423_17665.

## Reaction sequence 36 (genes listed for only part of it)
1) CO2 + D-Ribulose 1,5-bisphosphate <=> 3-Phospho-D-glycerate. Reaction R00024.
2) 3-Phospho-D-glycerate <=> 3-Phospho-D-glyceroyl phosphate. Reaction R01512 (pgk), as in step 7 of reaction sequence 4.
3) 3-Phospho-D-glyceroyl phosphate <=> D-Glyceraldehyde 3-phosphate. Reaction R01061 (MRGA423_08985), as in step 6 of reaction sequence 4.
4) D-Glyceraldehyde 3-phosphate <=> Glycerone phosphate. Reaction R01015 (tpiA), as in step 5 of reaction sequence 4.
5) D-Glyceraldehyde 3-phosphate + Glycerone phosphate <=> D-Fructose 1,6-bisphosphate. Reaction R01068 (MRGA423_02275), as in step 4 of reaction sequence 4.
6) D-Fructose 1,6-bisphosphate <=> D-Fructose 6-phosphate. D-Fructose 1,6-bisphosphate + H2O <=> D-Fructose 6-phosphate + Orthophosphate (R00762, EC 3.1.3.11). Catalysed by fructose-1,6-bisphosphatase II: glpX (MRGA423_06880); fructose-bisphosphatase: MRGA423_20145.
7) D-Fructose 6-phosphate + D-Glyceraldehyde 3-phosphate <=> D-Erythrose 4-phosphate + D-Xylulose 5-phosphate. Reaction R01067 (MRGA423_09075), as in step 8 of reaction sequence 33.
8) D-Erythrose 4-phosphate + Glycerone phosphate <=> Sedoheptulose 1,7-bisphosphate. Sedoheptulose 1,7-bisphosphate <=> Glycerone phosphate + D-Erythrose 4-phosphate (R01829, EC 4.1.2.13). Catalysed by fructose-bisphosphate aldolase, class II: MRGA423_02275.
9) From the product of step 7: D-Erythrose 4-phosphate + D-Fructose 6-phosphate <=> Sedoheptulose 7-phosphate + D-Glyceraldehyde 3-phosphate. Reaction R08575 (MRGA423_09060), as in step 7 of reaction sequence 33.
10) From the product of step 8: Sedoheptulose 1,7-bisphosphate <=> Sedoheptulose 7-phosphate. Reaction R01845.
11) Sedoheptulose 7-phosphate + D-Glyceraldehyde 3-phosphate <=> D-Ribose 5-phosphate + D-Xylulose 5-phosphate. Reaction R01641 (MRGA423_09075), as in step 6 of reaction sequence 33.

This pathway is Metabolic pathways - Mycobacterium tuberculosis RGTB423.
KEGG pathway mti01100
